A KEGG organism pathway
Organism: Brevundimonas sp. GW460-12-10-14-LB2 (Prokaryotes > Bacteria > Alphaproteobacteria > Brevundimonas)
Derived from the reference map by orthology, which does not show that the pathway is active here.

Genes:
* A4249_05900: single-stranded-DNA-specific exonuclease RecJ [K07462; EC 3.1.-.-]
* A4249_02775: single-stranded DNA-binding protein [K03111]
* A4249_07065: single-stranded DNA-binding protein [K03111]
* A4249_11785: hypothetical protein [K03111]
* A4249_11790: single-stranded DNA-binding protein [K03111]
* A4249_15365: DNA replication/repair protein RecF [K03629]
* A4249_05560: DNA repair protein RecO [K03584]
* A4249_15120: recombination protein RecR [K06187]
* A4249_12620: DNA recombination/repair protein RecA [K03553]
* A4249_13845: DNA polymerase I [K02335; EC 2.7.7.7]
* A4249_15865: Holliday junction DNA helicase RuvA [K03550]
* A4249_15870: Holliday junction DNA helicase RuvB [K03551; EC 5.6.2.4]
* A4249_15860: crossover junction endodeoxyribonuclease RuvC [K01159; EC 3.1.21.10]
* A4249_04770: ATP-dependent DNA helicase RecG [K03655; EC 5.6.2.4]
* A4249_06290: DNA polymerase III subunit alpha [K02337; EC 2.7.7.7]
* A4249_15370: DNA polymerase III subunit beta [K02338; EC 2.7.7.7]
* A4249_15085: DNA polymerase III subunit gamma/tau [K02343; EC 2.7.7.7]
* A4249_13735: DNA polymerase III subunit delta [K02340; EC 2.7.7.7]
* A4249_04755: DNA polymerase III subunit delta' [K02341; EC 2.7.7.7]
* A4249_13655: DNA polymerase III subunit epsilon [K02342; EC 2.7.7.7]
* A4249_06730: DNA polymerase III subunit chi [K02339; EC 2.7.7.7]
* A4249_12200: primosomal protein N' [K04066; EC 5.6.2.4]

Name of this pathway: Homologous recombination - Brevundimonas sp. GW460-12-10-14-LB2
KEGG pathway brg03440
Class: Genetic Information Processing > Replication and repair
